One subsystem of complete metabolite info (LewisLabUCSD/celegans_reconciliation), a genome-scale metabolic model of an organism or community that the file does not name: 8 reactions and 14 genes.

1. L-Phenylalanine,tetrahydrobiopterin:oxygen oxidoreductase (4-hydroxylating)
   nrdh_ox [extracellular space] + Trans-Dodec-2-enoyl-[acyl-carrier protein] [cytosol] + pg_BAC [extracellular space] -> h_i [cytosol] + Tyramine [extracellular space] + Dihydroxyacetone phosphate [nucleus]
   Genes: pah-1

2. L-phenylalanine:oxygen oxidoreductase (decarboxylating)
   nrdh_ox [extracellular space] + pg_BAC [extracellular space] <-> Carbon monoxide [extracellular space] + h_i [cytosol] + outerlps_BAC [cytosol]
   Genes: prdx-6

3. L-Phenylalanine,tetrahydrobiopterin:oxygen oxidoreductase (4-hydroxylating) (First step)
   nrdh_ox [extracellular space] + Trans-Dodec-2-enoyl-[acyl-carrier protein] [cytosol] + pg_BAC [extracellular space] -> tdencoa [cytosol] + Tyramine [extracellular space]
   Genes: pah-1

4. 4a-hydroxytetrahydrobiopterin hydro-lyase
   tdencoa [cytosol] -> h_i [cytosol] + Dihydroxyacetone phosphate [nucleus]
   Genes: pcbd-1

5. L-phenylalanine carboxy-lyase (phenylethylamine-forming)
   Guanine [mitochondrion] + pg_BAC [extracellular space] -> Carbon monoxide [extracellular space] + Pyridoxine 5'-phosphate [cytosol]
   Genes: bas-1 or basl-1 or hdl-1 or tdc-1

6. L-Phenylalanine:2-oxoglutarate aminotransferase
   akdhap [cytosol] + pg_BAC [extracellular space] <-> Protoheme C34H30FeN4O4 [cytosol] + Gamma-L-Glutamyl-L-cysteine [cytosol]
   Genes: (got-1.1 or got-1.2 or got-1.3) or tatn-1

7. Phenylpyruvate:oxygen oxidoreductase (hydroxylating,decarboxylating)
   Protoheme C34H30FeN4O4 [cytosol] + nrdh_ox [extracellular space] -> 2-Hydroxyphenylacetate [cytosol] + Carbon monoxide [extracellular space]
   Genes: C31H2.4 or hpd-1

8. Phenylpyruvate keto-enol-isomerase
   Protoheme C34H30FeN4O4 <-> emgacpail  (cytosol)
   Genes: mif-1

Genes: pah-1, bas-1, basl-1, hdl-1, tdc-1, got-1.1, got-1.2, got-1.3, tatn-1, C31H2.4, hpd-1, mif-1, prdx-6, pcbd-1

Subsystem: Phenylalanine metabolism